Fatty acid metabolism - Sellimonas catena
KEGG pathway scaz01212
Organism: Sellimonas catena (Prokaryotes > Bacteria > Clostridia > Sellimonas)
Derived from the reference map by orthology, which does not show that the pathway is active here.
Only part of this genome's gene assignments is listed here.
Class: Pathway map

[Fatty acid biosynthesis, elongation (module M00083, complete in this genome)]
Step 1: Acetyl-[acyl-carrier protein] + Malonyl-[acyl-carrier protein] => Acetoacetyl-[acp]. Acetyl-[acyl-carrier protein] + Malonyl-[acyl-carrier protein] <=> Acetoacetyl-[acp] + CO2 + Acyl-carrier protein (R04355, EC 2.3.1.179). Catalysed by 3-oxoacyl-[acyl-carrier-protein] synthase II: fabF (ACI3DN_08555).
Step 2: Acetoacetyl-[acp] => (3R)-3-Hydroxybutanoyl-[acyl-carrier protein]. Reaction R04533.
Step 3: (3R)-3-Hydroxybutanoyl-[acyl-carrier protein] => But-2-enoyl-[acyl-carrier protein]. (3R)-3-Hydroxybutanoyl-[acyl-carrier protein] <=> But-2-enoyl-[acyl-carrier protein] + H2O (R04428, EC 4.2.1.59). Catalysed by 3-hydroxyacyl-[acyl-carrier-protein] dehydratase: fabZ (ACI3DN_08565).
Step 4: But-2-enoyl-[acyl-carrier protein] => Butyryl-[acp]. Butyryl-[acp] + NAD+ <=> But-2-enoyl-[acyl-carrier protein] + NADH + H+ (R04429, EC 1.3.1.9). Catalysed by enoyl-[acyl-carrier protein] reductase II: fabK (ACI3DN_08540).
Step 5: Butyryl-[acp] + Malonyl-[acyl-carrier protein] => 3-Oxohexanoyl-[acp]. Butyryl-[acp] + Malonyl-[acyl-carrier protein] <=> 3-Oxohexanoyl-[acp] + CO2 + Acyl-carrier protein (R04952, EC 2.3.1.179). Catalysed by 3-oxoacyl-[acyl-carrier-protein] synthase II: fabF.
Step 6: 3-Oxohexanoyl-[acp] => (3R)-3-Hydroxyhexanoyl-[acyl-carrier protein]. Reaction R04953.
Step 7: (3R)-3-Hydroxyhexanoyl-[acyl-carrier protein] => trans-Hex-2-enoyl-[acp]. (3R)-3-Hydroxyhexanoyl-[acyl-carrier protein] <=> trans-Hex-2-enoyl-[acp] + H2O (R04954, EC 4.2.1.59). Catalysed by 3-hydroxyacyl-[acyl-carrier-protein] dehydratase: fabZ.
Step 8: trans-Hex-2-enoyl-[acp] => Hexanoyl-[acp]. Hexanoyl-[acp] + NAD+ <=> trans-Hex-2-enoyl-[acp] + NADH + H+ (R04955, EC 1.3.1.9). Catalysed by enoyl-[acyl-carrier protein] reductase II: fabK.
Step 9: Hexanoyl-[acp] + Malonyl-[acyl-carrier protein] => 3-Oxooctanoyl-[acp]. Hexanoyl-[acp] + Malonyl-[acyl-carrier protein] <=> 3-Oxooctanoyl-[acp] + CO2 + Acyl-carrier protein (R04957, EC 2.3.1.179). Catalysed by 3-oxoacyl-[acyl-carrier-protein] synthase II: fabF.
Step 10: 3-Oxooctanoyl-[acp] => (3R)-3-Hydroxyoctanoyl-[acyl-carrier protein]. Reaction R04536.
Step 11: (3R)-3-Hydroxyoctanoyl-[acyl-carrier protein] => trans-Oct-2-enoyl-[acp]. (3R)-3-Hydroxyoctanoyl-[acyl-carrier protein] <=> trans-Oct-2-enoyl-[acp] + H2O (R04537, EC 4.2.1.59). Catalysed by 3-hydroxyacyl-[acyl-carrier-protein] dehydratase: fabZ.
Step 12: trans-Oct-2-enoyl-[acp] => Octanoyl-[acp]. Octanoyl-[acp] + NAD+ <=> trans-Oct-2-enoyl-[acp] + NADH + H+ (R04958, EC 1.3.1.9). Catalysed by enoyl-[acyl-carrier protein] reductase II: fabK.
Step 13: Octanoyl-[acp] + Malonyl-[acyl-carrier protein] => 3-Oxodecanoyl-[acp]. Octanoyl-[acp] + Malonyl-[acyl-carrier protein] <=> 3-Oxodecanoyl-[acp] + CO2 + Acyl-carrier protein (R04960, EC 2.3.1.179). Catalysed by 3-oxoacyl-[acyl-carrier-protein] synthase II: fabF.
Step 14: 3-Oxodecanoyl-[acp] => (3R)-3-Hydroxydecanoyl-[acyl-carrier protein]. Reaction R04534.
Step 15: (3R)-3-Hydroxydecanoyl-[acyl-carrier protein] => trans-Dec-2-enoyl-[acp]. (3R)-3-Hydroxydecanoyl-[acyl-carrier protein] <=> trans-Dec-2-enoyl-[acp] + H2O (R04535, EC 4.2.1.59). Catalysed by 3-hydroxyacyl-[acyl-carrier-protein] dehydratase: fabZ.
Step 16: trans-Dec-2-enoyl-[acp] => Decanoyl-[acp]. Decanoyl-[acp] + NAD+ <=> trans-Dec-2-enoyl-[acp] + NADH + H+ (R04961, EC 1.3.1.9). Catalysed by enoyl-[acyl-carrier protein] reductase II: fabK.
Step 17: Decanoyl-[acp] + Malonyl-[acyl-carrier protein] => 3-Oxododecanoyl-[acp]. Decanoyl-[acp] + Malonyl-[acyl-carrier protein] <=> 3-Oxododecanoyl-[acp] + CO2 + Acyl-carrier protein (R04963, EC 2.3.1.179). Catalysed by 3-oxoacyl-[acyl-carrier-protein] synthase II: fabF.
Step 18: 3-Oxododecanoyl-[acp] => (3R)-3-Hydroxydodecanoyl-[acyl-carrier protein]. Reaction R04964.
Step 19: (3R)-3-Hydroxydodecanoyl-[acyl-carrier protein] => trans-Dodec-2-enoyl-[acp]. (3R)-3-Hydroxydodecanoyl-[acyl-carrier protein] <=> trans-Dodec-2-enoyl-[acp] + H2O (R04965, EC 4.2.1.59). Catalysed by 3-hydroxyacyl-[acyl-carrier-protein] dehydratase: fabZ.
Step 20: trans-Dodec-2-enoyl-[acp] => Dodecanoyl-[acyl-carrier protein]. Dodecanoyl-[acyl-carrier protein] + NAD+ <=> trans-Dodec-2-enoyl-[acp] + NADH + H+ (R04724, EC 1.3.1.9). Catalysed by enoyl-[acyl-carrier protein] reductase II: fabK.
Step 21: Dodecanoyl-[acyl-carrier protein] + Malonyl-[acyl-carrier protein] => 3-Oxotetradecanoyl-[acp]. Dodecanoyl-[acyl-carrier protein] + Malonyl-[acyl-carrier protein] <=> 3-Oxotetradecanoyl-[acp] + CO2 + Acyl-carrier protein (R04726, EC 2.3.1.179). Catalysed by 3-oxoacyl-[acyl-carrier-protein] synthase II: fabF.
Step 22: 3-Oxotetradecanoyl-[acp] => (3R)-3-Hydroxytetradecanoyl-[acyl-carrier protein]. Reaction R04566.
Step 23: (3R)-3-Hydroxytetradecanoyl-[acyl-carrier protein] => trans-Tetradec-2-enoyl-[acp]. (3R)-3-Hydroxytetradecanoyl-[acyl-carrier protein] <=> trans-Tetradec-2-enoyl-[acp] + H2O (R04568, EC 4.2.1.59). Catalysed by 3-hydroxyacyl-[acyl-carrier-protein] dehydratase: fabZ.
Step 24: trans-Tetradec-2-enoyl-[acp] => Tetradecanoyl-[acp]. Tetradecanoyl-[acp] + NAD+ <=> trans-Tetradec-2-enoyl-[acp] + NADH + H+ (R04966, EC 1.3.1.9). Catalysed by enoyl-[acyl-carrier protein] reductase II: fabK.
Step 25: Tetradecanoyl-[acp] + Malonyl-[acyl-carrier protein] => 3-Oxohexadecanoyl-[acp]. Tetradecanoyl-[acp] + Malonyl-[acyl-carrier protein] <=> 3-Oxohexadecanoyl-[acp] + CO2 + Acyl-carrier protein (R04968, EC 2.3.1.179). Catalysed by 3-oxoacyl-[acyl-carrier-protein] synthase II: fabF.
Step 26: 3-Oxohexadecanoyl-[acp] => (3R)-3-Hydroxypalmitoyl-[acyl-carrier protein]. Reaction R04543.
Step 27: (3R)-3-Hydroxypalmitoyl-[acyl-carrier protein] => trans-Hexadec-2-enoyl-[acp]. (3R)-3-Hydroxypalmitoyl-[acyl-carrier protein] <=> trans-Hexadec-2-enoyl-[acp] + H2O (R04544, EC 4.2.1.59). Catalysed by 3-hydroxyacyl-[acyl-carrier-protein] dehydratase: fabZ.
Step 28: trans-Hexadec-2-enoyl-[acp] => Hexadecanoyl-[acp]. Hexadecanoyl-[acp] + NAD+ <=> trans-Hexadec-2-enoyl-[acp] + NADH + H+ (R04969, EC 1.3.1.9). Catalysed by enoyl-[acyl-carrier protein] reductase II: fabK.

[Further reactions]
* Acetyl-CoA => Malonyl-CoA. ATP + Acetyl-CoA + HCO3- <=> ADP + Orthophosphate + Malonyl-CoA (R00742, EC 6.4.1.2). Catalysed by acetyl-CoA carboxylase biotin carboxyl carrier protein: accB (ACI3DN_08560).
* Malonyl-CoA => Malonyl-[acyl-carrier protein]. Malonyl-CoA + Acyl-carrier protein <=> CoA + Malonyl-[acyl-carrier protein] (R01626, EC 2.3.1.39). Catalysed by [acyl-carrier-protein] S-malonyltransferase: fabD (ACI3DN_08545).
* Hexadecanoyl-[acp] => 3-Oxostearoyl-[acp]. Hexadecanoyl-[acp] + Malonyl-[acyl-carrier protein] <=> 3-Oxostearoyl-[acp] + Acyl-carrier protein + CO2 (R07762, EC 2.3.1.179). Catalysed by 3-oxoacyl-[acyl-carrier-protein] synthase II: fabF.
* (3R)-3-Hydroxyoctadecanoyl-[acyl-carrier protein] => (2E)-Octadecenoyl-[acp]. (3R)-3-Hydroxyoctadecanoyl-[acyl-carrier protein] <=> (2E)-Octadecenoyl-[acp] + H2O (R07764, EC 2.3.1.-, 4.2.1.-). Catalysed by 3-hydroxyacyl-[acyl-carrier-protein] dehydratase: fabZ.
* (2E)-Octadecenoyl-[acp] => Octadecanoyl-[acyl-carrier protein]. (2E)-Octadecenoyl-[acp] + NADH + H+ <=> Octadecanoyl-[acyl-carrier protein] + NAD+ (R07765, EC 1.3.1.9). Catalysed by enoyl-[acyl-carrier protein] reductase II: fabK.

[Modules complete in this genome]
* Fatty acid biosynthesis, elongation (M00083)
